Biosynthesis of secondary metabolites - Oxalobacter formigenes (part 1 of 2)
KEGG pathway ofo01110
Organism: Oxalobacter formigenes (Prokaryotes > Bacteria > Betaproteobacteria > Oxalobacter)
The steps and any description are KEGG's general ones. This genome's genes are matched to them by orthology.
Class: Pathway map

Valine/isoleucine biosynthesis, pyruvate => valine / 2-oxobutanoate => isoleucine (module M00019, complete in this genome)
(1) Pyruvate <=> (S)-2-Acetolactate. (S)-2-Acetolactate + CO2 <=> 2 Pyruvate (R00226, EC 2.2.1.6). Catalysed by acetolactate synthase I/II/III large subunit: ilvI (BRW83_2266); acetolactate synthase I/III small subunit: ilvH (BRW83_2267).
(2) (S)-2-Acetolactate <=> 3-Hydroxy-3-methyl-2-oxobutanoic acid (R05071, EC 1.1.1.86). Catalysed by ketol-acid reductoisomerase: ilvC (BRW83_2268).
(3) 3-Hydroxy-3-methyl-2-oxobutanoic acid <=> (R)-2,3-Dihydroxy-3-methylbutanoate. (R)-2,3-Dihydroxy-3-methylbutanoate + NADP+ <=> 3-Hydroxy-3-methyl-2-oxobutanoic acid + NADPH + H+ (R04440, EC 1.1.1.86). Catalysed by ketol-acid reductoisomerase: ilvC.
- Alternative to steps 2-3: (S)-2-Acetolactate => (R)-2,3-Dihydroxy-3-methylbutanoate. (R)-2,3-Dihydroxy-3-methylbutanoate + NADP+ <=> (S)-2-Acetolactate + NADPH + H+ (R04439, EC 1.1.1.86). Catalysed by ketol-acid reductoisomerase: ilvC.
(4) (R)-2,3-Dihydroxy-3-methylbutanoate <=> 3-Methyl-2-oxobutanoic acid. (R)-2,3-Dihydroxy-3-methylbutanoate <=> 3-Methyl-2-oxobutanoic acid + H2O (R04441, EC 4.2.1.9). Catalysed by dihydroxy-acid dehydratase: ilvD (BRW83_0033).
(5) 3-Methyl-2-oxobutanoic acid <=> L-Valine. L-Valine + 2-Oxoglutarate <=> 3-Methyl-2-oxobutanoic acid + L-Glutamate (R01214, EC 2.6.1.42). Catalysed by branched-chain amino acid aminotransferase: ilvE (BRW83_0931).
(6) New starting compound: 2-Oxobutanoate <=> (S)-2-Aceto-2-hydroxybutanoate. Pyruvate + 2-Oxobutanoate <=> (S)-2-Aceto-2-hydroxybutanoate + CO2 (R08648, EC 2.2.1.6). Catalysed by acetolactate synthase I/II/III large subunit: ilvI; acetolactate synthase I/III small subunit: ilvH.
(7) (S)-2-Aceto-2-hydroxybutanoate <=> (R)-3-Hydroxy-3-methyl-2-oxopentanoate (R05069, EC 1.1.1.86). Catalysed by ketol-acid reductoisomerase: ilvC.
(8) (R)-3-Hydroxy-3-methyl-2-oxopentanoate <=> (R)-2,3-Dihydroxy-3-methylpentanoate. (R)-2,3-Dihydroxy-3-methylpentanoate + NADP+ <=> (R)-3-Hydroxy-3-methyl-2-oxopentanoate + NADPH + H+ (R05068, EC 1.1.1.86). Catalysed by ketol-acid reductoisomerase: ilvC.
(9) (R)-2,3-Dihydroxy-3-methylpentanoate <=> (S)-3-Methyl-2-oxopentanoic acid. (R)-2,3-Dihydroxy-3-methylpentanoate <=> (S)-3-Methyl-2-oxopentanoic acid + H2O (R05070, EC 4.2.1.9). Catalysed by dihydroxy-acid dehydratase: ilvD.
(10) (S)-3-Methyl-2-oxopentanoic acid <=> L-Isoleucine. L-Isoleucine + 2-Oxoglutarate <=> (S)-3-Methyl-2-oxopentanoic acid + L-Glutamate (R02199, EC 2.6.1.42). Catalysed by branched-chain amino acid aminotransferase: ilvE.

Histidine biosynthesis, PRPP => histidine (module M00026, complete in this genome)
(1) 5-Phospho-alpha-D-ribose 1-diphosphate <=> 1-(5-Phospho-D-ribosyl)-ATP. 1-(5-Phospho-D-ribosyl)-ATP + Diphosphate <=> ATP + 5-Phospho-alpha-D-ribose 1-diphosphate (R01071, EC 2.4.2.17). Catalysed by ATP phosphoribosyltransferase: hisG (BRW83_0188); ATP phosphoribosyltransferase regulatory subunit: hisZ (BRW83_2079).
(2) 1-(5-Phospho-D-ribosyl)-ATP <=> Phosphoribosyl-AMP. 1-(5-Phospho-D-ribosyl)-ATP + H2O <=> Phosphoribosyl-AMP + Diphosphate (R04035, EC 3.6.1.31). Catalysed by phosphoribosyl-ATP pyrophosphohydrolase: hisE (BRW83_0196).
(3) Phosphoribosyl-AMP <=> 5-(5-Phospho-D-ribosylaminoformimino)-1-(5-phosphoribosyl)-imidazole-4-carboxamide. Phosphoribosyl-AMP + H2O <=> 5-(5-Phospho-D-ribosylaminoformimino)-1-(5-phosphoribosyl)-imidazole-4-carboxamide (R04037, EC 3.5.4.19). Catalysed by phosphoribosyl-AMP cyclohydrolase: hisI (BRW83_0195).
(4) 5-(5-Phospho-D-ribosylaminoformimino)-1-(5-phosphoribosyl)-imidazole-4-carboxamide <=> N-(5'-Phospho-D-1'-ribulosylformimino)-5-amino-1-(5''-phospho-D-ribosyl)-4-imidazolecarboxamide (R04640, EC 5.3.1.16). Catalysed by phosphoribosylformimino-5-aminoimidazole carboxamide ribotide isomerase: hisA (BRW83_0193).
(5) N-(5'-Phospho-D-1'-ribulosylformimino)-5-amino-1-(5''-phospho-D-ribosyl)-4-imidazolecarboxamide <=> D-erythro-1-(Imidazol-4-yl)glycerol 3-phosphate. N-(5'-Phospho-D-1'-ribulosylformimino)-5-amino-1-(5''-phospho-D-ribosyl)-4-imidazolecarboxamide + L-Glutamine <=> D-erythro-1-(Imidazol-4-yl)glycerol 3-phosphate + 1-(5'-Phosphoribosyl)-5-amino-4-imidazolecarboxamide + L-Glutamate (R04558, EC 4.3.2.10). Catalysed by imidazole glycerol-phosphate synthase subunit HisF: hisF (BRW83_0194); imidazole glycerol-phosphate synthase subunit HisH: hisH1 (BRW83_0192).
(6) D-erythro-1-(Imidazol-4-yl)glycerol 3-phosphate <=> 3-(Imidazol-4-yl)-2-oxopropyl phosphate. D-erythro-1-(Imidazol-4-yl)glycerol 3-phosphate <=> 3-(Imidazol-4-yl)-2-oxopropyl phosphate + H2O (R03457, EC 4.2.1.19). Catalysed by imidazoleglycerol-phosphate dehydratase: hisB (BRW83_0191).
(7) 3-(Imidazol-4-yl)-2-oxopropyl phosphate <=> L-Histidinol phosphate. L-Histidinol phosphate + 2-Oxoglutarate <=> 3-(Imidazol-4-yl)-2-oxopropyl phosphate + L-Glutamate (R03243, EC 2.6.1.9). Catalysed by histidinol-phosphate aminotransferase: hisC2 (BRW83_0190), hisC (BRW83_2210).
(8) L-Histidinol phosphate <=> L-Histidinol. L-Histidinol phosphate + H2O <=> L-Histidinol + Orthophosphate (R03013, EC 3.1.3.15). Catalysed by histidinol-phosphatase: BRW83_0583.
(9) L-Histidinol <=> L-Histidinal. L-Histidinol + NAD+ <=> L-Histidinal + NADH + H+ (R03012, EC 1.1.1.23). Catalysed by histidinol dehydrogenase: hisD (BRW83_0189).
(10) L-Histidinal <=> L-Histidine. L-Histidinal + H2O + NAD+ <=> L-Histidine + NADH + H+ (R01163, EC 1.1.1.23). Catalysed by histidinol dehydrogenase: hisD.

Shikimate pathway, phosphoenolpyruvate + erythrose-4P => chorismate (module M00022, complete in this genome)
(1) Phosphoenolpyruvate + D-Erythrose 4-phosphate <=> 2-Dehydro-3-deoxy-D-arabino-heptonate 7-phosphate. Phosphoenolpyruvate + D-Erythrose 4-phosphate + H2O <=> 2-Dehydro-3-deoxy-D-arabino-heptonate 7-phosphate + Orthophosphate (R01826, EC 2.5.1.54). Catalysed by 3-deoxy-7-phosphoheptulonate synthase: aroG (BRW83_0417).
(2) 2-Dehydro-3-deoxy-D-arabino-heptonate 7-phosphate <=> 3-Dehydroquinate. 2-Dehydro-3-deoxy-D-arabino-heptonate 7-phosphate <=> 3-Dehydroquinate + Orthophosphate (R03083, EC 4.2.3.4). Catalysed by shikimate kinase / 3-dehydroquinate synthase: aroB (BRW83_0040).
(3) 3-Dehydroquinate <=> 3-Dehydroshikimate. 3-Dehydroquinate <=> 3-Dehydroshikimate + H2O (R03084, EC 4.2.1.10). Catalysed by 3-dehydroquinate dehydratase II: aroQ (BRW83_0520).
(4) 3-Dehydroshikimate <=> Shikimate. Shikimate + NADP+ <=> 3-Dehydroshikimate + NADPH + H+ (R02413, EC 1.1.1.25). Catalysed by shikimate dehydrogenase: aroE (BRW83_0526).
(5) Shikimate <=> Shikimate 3-phosphate. ATP + Shikimate <=> ADP + Shikimate 3-phosphate (R02412, EC 2.7.1.71). Catalysed by shikimate kinase / 3-dehydroquinate synthase: aroB.
(6) Shikimate 3-phosphate <=> 5-O-(1-Carboxyvinyl)-3-phosphoshikimate. Phosphoenolpyruvate + Shikimate 3-phosphate <=> Orthophosphate + 5-O-(1-Carboxyvinyl)-3-phosphoshikimate (R03460, EC 2.5.1.19). Catalysed by 3-phosphoshikimate 1-carboxyvinyltransferase: aroA (BRW83_2208).
(7) 5-O-(1-Carboxyvinyl)-3-phosphoshikimate <=> Chorismate. 5-O-(1-Carboxyvinyl)-3-phosphoshikimate <=> Chorismate + Orthophosphate (R01714, EC 4.2.3.5). Catalysed by chorismate synthase: aroC (BRW83_0751).

Tryptophan biosynthesis, chorismate => tryptophan (module M00023, complete in this genome)
(1) Chorismate <=> Anthranilate. Chorismate + Ammonia <=> Anthranilate + Pyruvate + H2O (R00985, EC 4.1.3.27). Catalysed by anthranilate synthase component I: trpE (BRW83_0499); anthranilate synthase component II: trpG (BRW83_0301). Alternatively: Chorismate + L-Glutamine <=> Anthranilate + Pyruvate + L-Glutamate (R00986, EC 4.1.3.27). Catalysed by anthranilate synthase component I: trpE; anthranilate synthase component II: trpG.
(2) Anthranilate <=> N-(5-Phospho-D-ribosyl)anthranilate. N-(5-Phospho-D-ribosyl)anthranilate + Diphosphate <=> Anthranilate + 5-Phospho-alpha-D-ribose 1-diphosphate (R01073, EC 2.4.2.18). Catalysed by anthranilate phosphoribosyltransferase: trpD (BRW83_0302).
(3) N-(5-Phospho-D-ribosyl)anthranilate <=> 1-(2-Carboxyphenylamino)-1-deoxy-D-ribulose 5-phosphate (R03509, EC 5.3.1.24). Catalysed by phosphoribosylanthranilate isomerase: trpF (BRW83_0766).
(4) 1-(2-Carboxyphenylamino)-1-deoxy-D-ribulose 5-phosphate <=> Indoleglycerol phosphate. 1-(2-Carboxyphenylamino)-1-deoxy-D-ribulose 5-phosphate <=> Indoleglycerol phosphate + CO2 + H2O (R03508, EC 4.1.1.48). Catalysed by indole-3-glycerol phosphate synthase: trpC (BRW83_0303).
(5) Indoleglycerol phosphate <=> L-Tryptophan. L-Serine + Indoleglycerol phosphate <=> L-Tryptophan + D-Glyceraldehyde 3-phosphate + H2O (R02722, EC 4.2.1.20). Catalysed by tryptophan synthase alpha chain: trpA (BRW83_0768); tryptophan synthase beta chain: trpB_1 (BRW83_0402), trpB_2 (BRW83_0767).

Threonine biosynthesis, aspartate => homoserine => threonine (module M00018, complete in this genome)
(1) L-Aspartate <=> 4-Phospho-L-aspartate. ATP + L-Aspartate <=> ADP + 4-Phospho-L-aspartate (R00480, EC 2.7.2.4). Catalysed by aspartate kinase: BRW83_2154.
(2) 4-Phospho-L-aspartate <=> L-Aspartate 4-semialdehyde. L-Aspartate 4-semialdehyde + Orthophosphate + NADP+ <=> 4-Phospho-L-aspartate + NADPH + H+ (R02291, EC 1.2.1.11). Catalysed by aspartate-semialdehyde dehydrogenase: asd (BRW83_0757).
(3) L-Aspartate 4-semialdehyde <=> L-Homoserine. L-Homoserine + NAD+ <=> L-Aspartate 4-semialdehyde + NADH + H+ (R01773, EC 1.1.1.3). Catalysed by homoserine dehydrogenase: hom (BRW83_1040). Alternatively: L-Homoserine + NADP+ <=> L-Aspartate 4-semialdehyde + NADPH + H+ (R01775, EC 1.1.1.3). Catalysed by homoserine dehydrogenase: hom.
(4) L-Homoserine <=> O-Phospho-L-homoserine. ATP + L-Homoserine <=> ADP + O-Phospho-L-homoserine (R01771, EC 2.7.1.39). Catalysed by homoserine kinase type II: thrB (BRW83_0268).
(5) O-Phospho-L-homoserine <=> L-Threonine. O-Phospho-L-homoserine + H2O <=> L-Threonine + Orthophosphate (R01466, EC 4.2.3.1). Catalysed by threonine synthase: thrC (BRW83_1013).

Pantothenate biosynthesis, valine/L-aspartate => pantothenate (module M00119, complete in this genome)
(1) L-Valine <=> 3-Methyl-2-oxobutanoic acid. Reaction R01214 (ilvE), as in step 5 of module M00019.
(2) 3-Methyl-2-oxobutanoic acid <=> 2-Dehydropantoate. 5,10-Methylenetetrahydrofolate + 3-Methyl-2-oxobutanoic acid + H2O <=> Tetrahydrofolate + 2-Dehydropantoate (R01226, EC 2.1.2.11). Catalysed by 3-methyl-2-oxobutanoate hydroxymethyltransferase: panB (BRW83_0579).
(3) 2-Dehydropantoate <=> (R)-Pantoate. (R)-Pantoate + NADP+ <=> 2-Dehydropantoate + NADPH + H+ (R02472, EC 1.1.1.169). Catalysed by 2-dehydropantoate 2-reductase: panE_1 (BRW83_0219), panE_2 (BRW83_0559), BRW83_2110.
(4) New starting compound: L-Aspartate <=> beta-Alanine. L-Aspartate <=> beta-Alanine + CO2 (R00489, EC 4.1.1.11, 4.1.1.15). Catalysed by aspartate 1-decarboxylase: panD (BRW83_0551); glutamate decarboxylase: gadB (BRW83_2031).
(5) (R)-Pantoate + beta-Alanine <=> Pantothenate. ATP + (R)-Pantoate + beta-Alanine <=> AMP + Diphosphate + Pantothenate (R02473, EC 6.3.2.1). Catalysed by pantoate--beta-alanine ligase: panC (BRW83_0852).

Leucine biosynthesis, 2-oxoisovalerate => 2-oxoisocaproate (module M00432, complete in this genome)
(1) 3-Methyl-2-oxobutanoic acid + Acetyl-CoA <=> alpha-Isopropylmalate. alpha-Isopropylmalate + CoA <=> Acetyl-CoA + 3-Methyl-2-oxobutanoic acid + H2O (R01213, EC 2.3.3.13). Catalysed by 2-isopropylmalate synthase: leuA (BRW83_2178).
(2) alpha-Isopropylmalate <=> (2R,3S)-3-Isopropylmalate. alpha-Isopropylmalate <=> 2-Isopropylmaleate + H2O (R03968, EC 4.2.1.33). Catalysed by 3-isopropylmalate/(R)-2-methylmalate dehydratase large subunit: leuC (BRW83_0753); 3-isopropylmalate/(R)-2-methylmalate dehydratase small subunit: leuD1 (BRW83_0755). Then: (2R,3S)-3-Isopropylmalate <=> 2-Isopropylmaleate + H2O (R04001, EC 4.2.1.33). Catalysed by 3-isopropylmalate/(R)-2-methylmalate dehydratase large subunit: leuC; 3-isopropylmalate/(R)-2-methylmalate dehydratase small subunit: leuD1.
(3) (2R,3S)-3-Isopropylmalate => 4-Methyl-2-oxopentanoate. (2R,3S)-3-Isopropylmalate + NAD+ <=> (2S)-2-Isopropyl-3-oxosuccinate + NADH + H+ (R04426, EC 1.1.1.85). Catalysed by 3-isopropylmalate dehydrogenase: leuB (BRW83_0756). Then: 4-Methyl-2-oxopentanoate + CO2 <=> (2S)-2-Isopropyl-3-oxosuccinate (R01652). Non-enzymatic.

dTDP-L-Rha biosynthesis, Glc-1P => dTDP-L-Rha (module M00793, complete in this genome)
(1) D-Glucose 1-phosphate <=> dTDP-glucose. dTTP + D-Glucose 1-phosphate <=> Diphosphate + dTDP-glucose (R02328, EC 2.7.7.24). Catalysed by glucose-1-phosphate thymidylyltransferase: rfbA (BRW83_1064).
(2) dTDP-glucose <=> dTDP-4-oxo-6-deoxy-D-glucose. dTDP-glucose <=> dTDP-4-oxo-6-deoxy-D-glucose + H2O (R06513, EC 4.2.1.46). Catalysed by dTDP-glucose 4,6-dehydratase: rfbB_1 (BRW83_1067).
(3) dTDP-4-oxo-6-deoxy-D-glucose <=> dTDP-4-dehydro-beta-L-rhamnose (R06514, EC 5.1.3.13). Catalysed by dTDP-4-dehydrorhamnose 3,5-epimerase: rfbC (BRW83_1065), rmlC (BRW83_1433).
(4) dTDP-4-dehydro-beta-L-rhamnose <=> dTDP-L-rhamnose. dTDP-L-rhamnose + NADP+ <=> dTDP-4-dehydro-beta-L-rhamnose + NADPH + H+ (R02777, EC 1.1.1.133). Catalysed by dTDP-4-dehydrorhamnose reductase: rmlD (BRW83_1066).

Phenylalanine biosynthesis, chorismate => phenylpyruvate => phenylalanine (module M00024, complete in this genome)
(1) Chorismate <=> Prephenate (R01715, EC 5.4.99.5). Catalysed by chorismate mutase / prephenate dehydratase: pheA (BRW83_2211).
(2) Prephenate <=> Phenylpyruvate. Prephenate <=> Phenylpyruvate + H2O + CO2 (R01373, EC 4.2.1.51). Catalysed by chorismate mutase / prephenate dehydratase: pheA.
(3) Phenylpyruvate <=> L-Phenylalanine. L-Phenylalanine + 2-Oxoglutarate <=> Phenylpyruvate + L-Glutamate (R00694, EC 2.6.1.57, 2.6.1.9). Catalysed by histidinol-phosphate aminotransferase: hisC2, hisC; aromatic-amino-acid transaminase: tyrB (BRW83_1056).

Cysteine biosynthesis, serine => cysteine (module M00021, complete in this genome)
(1) L-Serine <=> O-Acetyl-L-serine. L-Serine + Acetyl-CoA <=> O-Acetyl-L-serine + CoA (R00586, EC 2.3.1.30). Catalysed by serine O-acetyltransferase: cysE (BRW83_2164).
(2) O-Acetyl-L-serine + Hydrogen sulfide <=> L-Cysteine. O-Acetyl-L-serine + Hydrogen sulfide <=> L-Cysteine + Acetate (R00897, EC 2.5.1.47). Catalysed by cysteine synthase: cysK1 (BRW83_1718).

Riboflavin biosynthesis, plants and bacteria, GTP => riboflavin/FMN/FAD (module M00125, partly present)
(1) GTP <=> 2,5-Diamino-6-(5-phospho-D-ribosylamino)pyrimidin-4(3H)-one. GTP + 4 H2O <=> Formate + 2,5-Diamino-6-(5-phospho-D-ribosylamino)pyrimidin-4(3H)-one + 2 Orthophosphate (R00425, EC 3.5.4.25). Catalysed by 3,4-dihydroxy 2-butanone 4-phosphate synthase / GTP cyclohydrolase II: ribBA (BRW83_0370).
(2) 2,5-Diamino-6-(5-phospho-D-ribosylamino)pyrimidin-4(3H)-one <=> 5-Amino-6-(5'-phosphoribosylamino)uracil. 2,5-Diamino-6-(5-phospho-D-ribosylamino)pyrimidin-4(3H)-one + H2O <=> 5-Amino-6-(5'-phosphoribosylamino)uracil + Ammonia (R03459, EC 3.5.4.26). Catalysed by diaminohydroxyphosphoribosylaminopyrimidine deaminase / 5-amino-6-(5-phosphoribosylamino)uracil reductase: ribD (BRW83_0335).
(3) 5-Amino-6-(5'-phosphoribosylamino)uracil <=> 5-Amino-6-(5'-phospho-D-ribitylamino)uracil. 5-Amino-6-(5'-phospho-D-ribitylamino)uracil + NADP+ <=> 5-Amino-6-(5'-phosphoribosylamino)uracil + NADPH + H+ (R03458, EC 1.1.1.193). Catalysed by diaminohydroxyphosphoribosylaminopyrimidine deaminase / 5-amino-6-(5-phosphoribosylamino)uracil reductase: ribD.
(4) 5-Amino-6-(5'-phospho-D-ribitylamino)uracil <=> 5-Amino-6-(1-D-ribitylamino)uracil. Reaction R07280. No gene is listed for this step.
(5) New starting compound: D-Ribulose 5-phosphate <=> L-3,4-Dihydroxybutan-2-one 4-phosphate. D-Ribulose 5-phosphate <=> L-3,4-Dihydroxybutan-2-one 4-phosphate + Formate (R07281, EC 4.1.99.12). Catalysed by 3,4-dihydroxy 2-butanone 4-phosphate synthase: ribB (BRW83_1491); 3,4-dihydroxy 2-butanone 4-phosphate synthase / GTP cyclohydrolase II: ribBA.
(6) 5-Amino-6-(1-D-ribitylamino)uracil + L-3,4-Dihydroxybutan-2-one 4-phosphate <=> 6,7-Dimethyl-8-(D-ribityl)lumazine. 5-Amino-6-(1-D-ribitylamino)uracil + L-3,4-Dihydroxybutan-2-one 4-phosphate <=> 6,7-Dimethyl-8-(D-ribityl)lumazine + 2 H2O + Orthophosphate (R04457, EC 2.5.1.78). Catalysed by 6,7-dimethyl-8-ribityllumazine synthase: ribH (BRW83_0369).
(7) 6,7-Dimethyl-8-(D-ribityl)lumazine <=> Riboflavin. 2 6,7-Dimethyl-8-(D-ribityl)lumazine <=> Riboflavin + 5-Amino-6-(1-D-ribitylamino)uracil (R00066, EC 2.5.1.9). Catalysed by riboflavin synthase: ribE (BRW83_0336).
(8) Riboflavin <=> FMN. ATP + Riboflavin <=> ADP + FMN (R00549, EC 2.7.1.26). Catalysed by riboflavin kinase / FMN adenylyltransferase: ribF (BRW83_2240).
(9) FMN <=> FAD. ATP + FMN <=> Diphosphate + FAD (R00161, EC 2.7.7.2). Catalysed by riboflavin kinase / FMN adenylyltransferase: ribF.

C5 isoprenoid biosynthesis, non-mevalonate pathway (module M00096, partly present)
(1) D-Glyceraldehyde 3-phosphate + Pyruvate <=> 1-Deoxy-D-xylulose 5-phosphate. Pyruvate + D-Glyceraldehyde 3-phosphate <=> 1-Deoxy-D-xylulose 5-phosphate + CO2 (R05636, EC 2.2.1.7). Catalysed by 1-deoxy-D-xylulose-5-phosphate synthase: dxs (BRW83_0275).
(2) 1-Deoxy-D-xylulose 5-phosphate <=> 2-C-Methyl-D-erythritol 4-phosphate. 2-C-Methyl-D-erythritol 4-phosphate + NADP+ <=> 1-Deoxy-D-xylulose 5-phosphate + NADPH + H+ (R05688, EC 1.1.1.267). Catalysed by 1-deoxy-D-xylulose-5-phosphate reductoisomerase: dxr (BRW83_2005).
(3) 2-C-Methyl-D-erythritol 4-phosphate <=> 4-(Cytidine 5'-diphospho)-2-C-methyl-D-erythritol. 2-C-Methyl-D-erythritol 4-phosphate + CTP <=> 4-(Cytidine 5'-diphospho)-2-C-methyl-D-erythritol + Diphosphate (R05633, EC 2.7.7.60). Catalysed by 2-C-methyl-D-erythritol 4-phosphate cytidylyltransferase: ispD (BRW83_1003).
(4) 4-(Cytidine 5'-diphospho)-2-C-methyl-D-erythritol <=> 2-Phospho-4-(cytidine 5'-diphospho)-2-C-methyl-D-erythritol. 4-(Cytidine 5'-diphospho)-2-C-methyl-D-erythritol + ATP <=> 2-Phospho-4-(cytidine 5'-diphospho)-2-C-methyl-D-erythritol + ADP (R05634, EC 2.7.1.148). Catalysed by 4-diphosphocytidyl-2-C-methyl-D-erythritol kinase: ispE (BRW83_0140).
(5) 2-Phospho-4-(cytidine 5'-diphospho)-2-C-methyl-D-erythritol <=> 2-C-Methyl-D-erythritol 2,4-cyclodiphosphate. 2-Phospho-4-(cytidine 5'-diphospho)-2-C-methyl-D-erythritol <=> 2-C-Methyl-D-erythritol 2,4-cyclodiphosphate + CMP (R05637, EC 4.6.1.12). Catalysed by 2-C-methyl-D-erythritol 2,4-cyclodiphosphate synthase: ispF (BRW83_1004).
(6) 2-C-Methyl-D-erythritol 2,4-cyclodiphosphate <=> 1-Hydroxy-2-methyl-2-butenyl 4-diphosphate. 2-C-Methyl-D-erythritol 2,4-cyclodiphosphate + 2 Reduced ferredoxin <=> 1-Hydroxy-2-methyl-2-butenyl 4-diphosphate + H2O + 2 Oxidized ferredoxin (R08689, EC 1.17.7.1). Catalysed by (E)-4-hydroxy-3-methylbut-2-enyl-diphosphate synthase: ispG (BRW83_2088). Alternatively: 1-Hydroxy-2-methyl-2-butenyl 4-diphosphate + H2O + Oxidized flavodoxin <=> 2-C-Methyl-D-erythritol 2,4-cyclodiphosphate + Reduced flavodoxin (R10859, EC 1.17.7.3). Catalysed by (E)-4-hydroxy-3-methylbut-2-enyl-diphosphate synthase: ispG.
(7) 1-Hydroxy-2-methyl-2-butenyl 4-diphosphate <=> Isopentenyl diphosphate. 1-Hydroxy-2-methyl-2-butenyl 4-diphosphate + 2 Reduced ferredoxin + 2 H+ <=> Isopentenyl diphosphate + 2 Oxidized ferredoxin + H2O (R05884, EC 1.17.7.4). Catalysed by 4-hydroxy-3-methylbut-2-en-1-yl diphosphate reductase: ispH (BRW83_2042).
(8) Isopentenyl diphosphate <=> Dimethylallyl diphosphate. Reaction R01123. No gene is listed for this step.

Lysine biosynthesis, DAP aminotransferase pathway, aspartate => lysine (module M00527, partly present)
(1) L-Aspartate <=> 4-Phospho-L-aspartate. Reaction R00480 (BRW83_2154), as in step 1 of module M00018.
(2) 4-Phospho-L-aspartate <=> L-Aspartate 4-semialdehyde. Reaction R02291 (asd), as in step 2 of module M00018.
(3) L-Aspartate 4-semialdehyde <=> (2S,4S)-4-Hydroxy-2,3,4,5-tetrahydrodipicolinate. L-Aspartate 4-semialdehyde + Pyruvate <=> (2S,4S)-4-Hydroxy-2,3,4,5-tetrahydrodipicolinate + H2O (R10147, EC 4.3.3.7). Catalysed by 4-hydroxy-tetrahydrodipicolinate synthase: dapA (BRW83_0726).
(4) (2S,4S)-4-Hydroxy-2,3,4,5-tetrahydrodipicolinate <=> 2,3,4,5-Tetrahydrodipicolinate. 2,3,4,5-Tetrahydrodipicolinate + NAD+ + H2O <=> (2S,4S)-4-Hydroxy-2,3,4,5-tetrahydrodipicolinate + NADH + H+ (R04198, EC 1.17.1.8). Catalysed by 4-hydroxy-tetrahydrodipicolinate reductase: dapB (BRW83_0103). Alternatively: 2,3,4,5-Tetrahydrodipicolinate + NADP+ + H2O <=> (2S,4S)-4-Hydroxy-2,3,4,5-tetrahydrodipicolinate + NADPH + H+ (R04199, EC 1.17.1.8). Catalysed by 4-hydroxy-tetrahydrodipicolinate reductase: dapB.
(5) 2,3,4,5-Tetrahydrodipicolinate <=> LL-2,6-Diaminoheptanedioate. Reaction R07613. No gene is listed for this step.
(6) LL-2,6-Diaminoheptanedioate <=> meso-2,6-Diaminoheptanedioate (R02735, EC 5.1.1.7). Catalysed by diaminopimelate epimerase: dapF (BRW83_2219).
(7) meso-2,6-Diaminoheptanedioate <=> L-Lysine. meso-2,6-Diaminoheptanedioate <=> L-Lysine + CO2 (R00451, EC 4.1.1.20). Catalysed by diaminopimelate decarboxylase: lysA (BRW83_0043).

Ubiquinone biosynthesis, O2-independent, prokaryotes, chorismate (+ polyprenyl-PP) => ubiquinol (module M00989, partly present)
(1) Chorismate <=> 4-Hydroxybenzoate. Reaction R01302. No gene is listed for this step.
(2) 4-Hydroxybenzoate + all-trans-Polyprenyl diphosphate <=> 4-Hydroxy-3-polyprenylbenzoate. all-trans-Polyprenyl diphosphate + 4-Hydroxybenzoate <=> 4-Hydroxy-3-polyprenylbenzoate + Diphosphate (R05000, EC 2.5.1.39). Catalysed by 4-hydroxybenzoate polyprenyltransferase: ubiA (BRW83_0230).
(3) 4-Hydroxy-3-polyprenylbenzoate <=> 2-Polyprenylphenol. 2-Polyprenylphenol + CO2 <=> 4-Hydroxy-3-polyprenylbenzoate (R04985, EC 4.1.1.98). Catalysed by 4-hydroxy-3-polyprenylbenzoate decarboxylase: ubiD (BRW83_0509); flavin prenyltransferase: ubiX (BRW83_0215).
(4) 2-Polyprenylphenol <=> 2-Polyprenyl-6-hydroxyphenol. 2-Polyprenylphenol + Prephenate + Acceptor <=> 2-Polyprenyl-6-hydroxyphenol + Phenylpyruvate + CO2 + Reduced acceptor (R13439, EC 1.97.1.15). Catalysed by 2-(all-trans-polyprenyl)phenol 6-hydroxylase (prephenate) UbiU: yhbU (BRW83_0994); 2-(all-trans-polyprenyl)phenol 6-hydroxylase (prephenate) UbiV: BRW83_0995.
(5) 2-Polyprenyl-6-hydroxyphenol <=> 2-Polyprenyl-6-methoxyphenol. 2-Polyprenyl-6-hydroxyphenol + S-Adenosyl-L-methionine <=> 2-Polyprenyl-6-methoxyphenol + S-Adenosyl-L-homocysteine (R08769, EC 2.1.1.222). Catalysed by 2-polyprenyl-6-hydroxyphenyl methylase / 3-demethylubiquinone-9 3-methyltransferase: ubiG (BRW83_2215).
(6) 2-Polyprenyl-6-methoxyphenol <=> 2-Methoxy-6-all-trans-polyprenyl-1,4-benzoquinol. 2-Polyprenyl-6-methoxyphenol + Prephenate + Acceptor <=> 2-Methoxy-6-all-trans-polyprenyl-1,4-benzoquinol + Phenylpyruvate + CO2 + Reduced acceptor (R13440, EC 1.97.1.15). Catalysed by 2-(all-trans-polyprenyl)phenol 6-hydroxylase (prephenate) UbiU: yhbU; 2-(all-trans-polyprenyl)phenol 6-hydroxylase (prephenate) UbiV: BRW83_0995.
(7) 2-Methoxy-6-all-trans-polyprenyl-1,4-benzoquinol <=> 5-Methoxy-2-methyl-3-(all-trans-polyprenyl)benzene-1,4-diol. S-Adenosyl-L-methionine + 2-Methoxy-6-all-trans-polyprenyl-1,4-benzoquinol <=> S-Adenosyl-L-homocysteine + 5-Methoxy-2-methyl-3-(all-trans-polyprenyl)benzene-1,4-diol (R09737, EC 2.1.1.201). Catalysed by demethylmenaquinone methyltransferase / 2-methoxy-6-polyprenyl-1,4-benzoquinol methylase: ubiE_1 (BRW83_0130).
(8) 5-Methoxy-2-methyl-3-(all-trans-polyprenyl)benzene-1,4-diol <=> 3-Demethylubiquinol. 5-Methoxy-2-methyl-3-(all-trans-polyprenyl)benzene-1,4-diol + Prephenate + Acceptor <=> 3-Demethylubiquinol + Phenylpyruvate + CO2 + Reduced acceptor (R13441, EC 1.97.1.15). Catalysed by 2-(all-trans-polyprenyl)phenol 6-hydroxylase (prephenate) UbiU: yhbU; 2-(all-trans-polyprenyl)phenol 6-hydroxylase (prephenate) UbiV: BRW83_0995.
(9) 3-Demethylubiquinol <=> Ubiquinol. S-Adenosyl-L-methionine + 3-Demethylubiquinol <=> S-Adenosyl-L-homocysteine + Ubiquinol (R12657, EC 2.1.1.64). Catalysed by 2-polyprenyl-6-hydroxyphenyl methylase / 3-demethylubiquinone-9 3-methyltransferase: ubiG.

Glyoxylate cycle (module M00012, partly present)
(1) Acetyl-CoA + Oxaloacetate <=> Citrate. Citrate + CoA <=> Acetyl-CoA + H2O + Oxaloacetate (R00351, EC 2.3.3.1). Catalysed by citrate synthase: gltA (BRW83_1796).
(2) Citrate <=> cis-Aconitate. Citrate <=> cis-Aconitate + H2O (R01325, EC 4.2.1.3). Catalysed by aconitate hydratase A / 2-methylisocitrate dehydratase: acn (BRW83_2112).
(3) cis-Aconitate <=> Isocitrate. Isocitrate <=> cis-Aconitate + H2O (R01900, EC 4.2.1.3). Catalysed by aconitate hydratase A / 2-methylisocitrate dehydratase: acn.
(4) Isocitrate <=> Glyoxylate. Reaction R00479. No gene is listed for this step.
(5) Acetyl-CoA + Glyoxylate <=> (S)-Malate. (S)-Malate + CoA <=> Acetyl-CoA + H2O + Glyoxylate (R00472, EC 2.3.3.9). Catalysed by malate synthase: glcB (BRW83_0638).
(6) (S)-Malate <=> Oxaloacetate. Reaction R00342. No gene is listed for this step.

Trehalose biosynthesis, D-glucose-1P => trehalose (module M00565, partly present)
(1) D-Glucose 1-phosphate <=> ADP-glucose. ATP + D-Glucose 1-phosphate <=> Diphosphate + ADP-glucose (R00948, EC 2.7.7.27). Catalysed by glucose-1-phosphate adenylyltransferase: glgC (BRW83_0684).
(2) ADP-glucose <=> Amylose. ADP-glucose + Amylose <=> ADP + Amylose (R02421, EC 2.4.1.21). Catalysed by starch synthase: glgA (BRW83_0685).
(3) Amylose <=> Starch (R02110, EC 2.4.1.18). Catalysed by 1,4-alpha-glucan branching enzyme: glgB (BRW83_0681).
(4) Starch <=> Maltodextrin. Starch + n H2O <=> (n+1) Maltodextrin (R11261, EC 3.2.1.68). Catalysed by isoamylase: glgX (BRW83_0682).
(5) Maltodextrin <=> 1-alpha-D-[(1->4)-alpha-D-Glucosyl](n-1)-alpha-D-glucopyranoside. Reaction R01824. No gene is listed for this step.
(6) 1-alpha-D-[(1->4)-alpha-D-Glucosyl](n-1)-alpha-D-glucopyranoside <=> alpha,alpha-Trehalose. Reaction R11256. No gene is listed for this step.

Ornithine-ammonia cycle (module M00978, partly present)
(1) Ammonia <=> L-Glutamine. Reaction R00253. No gene is listed for this step.
(2) L-Glutamine <=> Carbamoyl phosphate. 2 ATP + L-Glutamine + HCO3- + H2O <=> 2 ADP + Orthophosphate + L-Glutamate + Carbamoyl phosphate (R00575, EC 6.3.5.5). Catalysed by carbamoyl-phosphate synthase large subunit: carB (BRW83_0967); carbamoyl-phosphate synthase small subunit: carA (BRW83_0966).
(3) Carbamoyl phosphate <=> L-Citrulline. Carbamoyl phosphate + L-Ornithine <=> Orthophosphate + L-Citrulline (R01398, EC 2.1.3.3). Catalysed by ornithine carbamoyltransferase: argF (BRW83_0425).
(4) L-Citrulline <=> N-(L-Arginino)succinate. ATP + L-Citrulline + L-Aspartate <=> AMP + Diphosphate + N-(L-Arginino)succinate (R01954, EC 6.3.4.5). Catalysed by argininosuccinate synthase: argG (BRW83_0424).
(5) N-(L-Arginino)succinate <=> L-Arginine. N-(L-Arginino)succinate <=> Fumarate + L-Arginine (R01086, EC 4.3.2.1). Catalysed by argininosuccinate lyase: argH (BRW83_0032).
(6) L-Arginine <=> CO2 + Ammonia. Reaction R13308. No gene is listed for this step.

C10-C20 isoprenoid biosynthesis, bacteria (module M00364, partly present)
(1) Dimethylallyl diphosphate + Isopentenyl diphosphate <=> Geranyl diphosphate. Dimethylallyl diphosphate + Isopentenyl diphosphate <=> Diphosphate + Geranyl diphosphate (R01658, EC 2.5.1.1). Catalysed by farnesyl diphosphate synthase: ispA (BRW83_0274).
(2) Geranyl diphosphate + Isopentenyl diphosphate <=> trans,trans-Farnesyl diphosphate. Geranyl diphosphate + Isopentenyl diphosphate <=> Diphosphate + trans,trans-Farnesyl diphosphate (R02003, EC 2.5.1.10). Catalysed by farnesyl diphosphate synthase: ispA.
(3) trans,trans-Farnesyl diphosphate + Isopentenyl diphosphate <=> Geranylgeranyl diphosphate. Reaction R02061. No gene is listed for this step.

Further reactions
- Geranylgeranyl diphosphate <=> Prephytoene diphosphate. 2 Geranylgeranyl diphosphate <=> Diphosphate + Prephytoene diphosphate (R02065, EC 2.5.1.32). Catalysed by 15-cis-phytoene synthase: crtB_1 (BRW83_1189).
- Prephytoene diphosphate <=> 15-cis-Phytoene. Prephytoene diphosphate <=> Diphosphate + 15-cis-Phytoene (R04218, EC 2.5.1.32). Catalysed by 15-cis-phytoene synthase: crtB_1.
- trans-Anhydromevalonate 5-phosphate <=> Isopentenyl phosphate. trans-Anhydromevalonate 5-phosphate <=> Isopentenyl phosphate + CO2 (R12895, EC 4.1.1.126). Catalysed by flavin prenyltransferase: ubiX.
- L-Glutamate <=> L-Glutamyl-tRNA(Glu). tRNA(Glu) + L-Glutamate + ATP <=> L-Glutamyl-tRNA(Glu) + Diphosphate + AMP (R05578, EC 6.1.1.17). Catalysed by glutamyl-tRNA synthetase: gltX (BRW83_0860).
- 2-Phosphoglycolate <=> Glycolate. 2-Phosphoglycolate + H2O <=> Glycolate + Orthophosphate (R01334, EC 3.1.3.18). Catalysed by phosphoglycolate phosphatase: cbbZP (BRW83_0501), gph_1 (BRW83_1269).
- Glyoxylate + L-Glutamate <=> 2-Oxoglutarate + Glycine. Glycine + 2-Oxoglutarate <=> Glyoxylate + L-Glutamate (R00372, EC 2.6.1.44, 2.6.1.-). Catalysed by alanine-glyoxylate transaminase / serine-glyoxylate transaminase / serine-pyruvate transaminase: pucG_1 (BRW83_0220), pucG_2 (BRW83_0558); 2-aminoadipate transaminase: lysN (BRW83_0930).
- Glycine <=> L-Serine. 5,10-Methylenetetrahydrofolate + Glycine + H2O <=> Tetrahydrofolate + L-Serine (R00945, EC 2.1.2.1). Catalysed by glycine hydroxymethyltransferase: glyA (BRW83_0334).
- L-Serine + Glyoxylate <=> Hydroxypyruvate + Glycine (R00588, EC 2.6.1.45). Catalysed by alanine-glyoxylate transaminase / serine-glyoxylate transaminase / serine-pyruvate transaminase: pucG_1, pucG_2.
- Hydroxypyruvate <=> D-Glycerate. D-Glycerate + NAD+ <=> Hydroxypyruvate + NADH + H+ (R01388, EC 1.1.1.81). Catalysed by glyoxylate/hydroxypyruvate reductase: ghrA (BRW83_0470).
- Hydroxypyruvate <=> D-Glycerate. D-Glycerate + NADP+ <=> Hydroxypyruvate + NADPH + H+ (R01392, EC 1.1.1.79, 1.1.1.81). Catalysed by glyoxylate/hydroxypyruvate reductase: ghrA.
- Glycine <=> Ammonia. Glycine + Tetrahydrofolate + NAD+ <=> 5,10-Methylenetetrahydrofolate + Ammonia + CO2 + NADH + H+ (R01221, EC 1.4.1.27). Catalysed by dihydrolipoyl dehydrogenase: lpdA (BRW83_0482), lpd (BRW83_1791).
